One subsystem of AGORA2 Vibrio parahaemolyticus BB22OP, a genome-scale metabolic model of Vibrio parahaemolyticus BB22OP, version 2.01: 18 reactions and 38 genes.

- 5-hydroxy-L-tryptophan + H+ → CO2 + Serotonin in the cytosol. 5-Hydroxy-L-Tryptophan Decarboxy-Lyase (EC 4.1.1.28), encoded by WP_015297401.1 or VPBB_RS13445.
- 5-hydroxykynurenine + H+ → 5-Hydroxykynurenamine + CO2 in the cytosol. 5-Hydroxykynurenamine Decarboxy-Lyase (EC 4.1.1.28), encoded by VPBB_RS13445 or WP_015297401.1.
- 2 Acetyl-CoA ⇌ Acetoacetyl-CoA + CoA in the cytosol. Acetyl Coenzyme A C-Acetyltransferase (EC 2.3.1.9), encoded by (VPBB_RS18060 or VPBB_RS20385) or (VPBB_RS20770 or WP_015313069.1 or VPBB_RS00125 or WP_015313374.1 or VPBB_RS10285 or WP_015297101.1 or WP_015296032.1) or (VPBB_RS00125 or VPBB_RS10285 or VPBB_RS20770 or WP_011106441.1).
- 2-aminomuconate(2-) + H2O + H+ + NADPH → 2-oxoadipate(2-) + NADP+ + Ammonium in the cytosol. 2-Aminomuconate Reductase (EC 1.5.1.-), encoded by WP_005467523.1.
- chorismate + L-glutamine → anthranilate + L-glutamate + H+ + Pyruvate in the cytosol. anthranilate synthase (EC 4.1.3.27), encoded by 1211705.3.1830_1.peg or 1211705.3.1831_2.peg.
- anthranilate + 5-Phospho-alpha-D-ribose 1-diphosphate → Diphosphate + N-(5-Phospho-D-ribosyl)anthranilate in the cytosol. anthranilate phosphoribosyltransferase (EC 2.4.2.18), encoded by 1211705.3.1832_5.peg.
- N-(5-Phospho-D-ribosyl)anthranilate ⇌ 1-(2-Carboxyphenylamino)-1-deoxy-D-ribulose 5-phosphate in the cytosol. phosphoribosylanthranilate isomerase (EC 5.3.1.24), encoded by 1211705.3.1833_9_6.peg.
- 1-(2-Carboxyphenylamino)-1-deoxy-D-ribulose 5-phosphate + H+ → C-(3-Indolyl)-glycerol 3-phosphate + CO2 + H2O in the cytosol. indole-3-glycerol-phosphate synthase (EC 4.1.1.48), encoded by 1211705.3.1833_9_6.peg.
- C-(3-Indolyl)-glycerol 3-phosphate + L-serine → Glyceraldehyde 3-phosphate + H2O + L-tryptophan in the cytosol. tryptophan synthase (indoleglycerol phosphate) (EC 4.2.1.20), encoded by 1211705.3.1834_11.peg or 1211705.3.1835_10.peg or 1211705.3.3536_12.peg.
- C-(3-Indolyl)-glycerol 3-phosphate ⇌ Glyceraldehyde 3-phosphate + Indole in the cytosol. (1S,2R)-1-C-(indol-3-yl)glycerol 3-phosphate (EC 4.2.1.20), encoded by (VPBB_RS09170 and VPBB_RS09165) or VPBB_RS00525.
- Indole + L-serine → H2O + L-tryptophan in the cytosol. tryptophan synthase (indole) (EC 4.2.1.122, 4.2.1.20), encoded by (VPBB_RS09170 and VPBB_RS09165) or VPBB_RS00525.
- H+ + L-tryptophan → CO2 + Tryptamine in the cytosol. L-Tryptophan Decarboxy-Lyase (EC 4.1.1.28), encoded by WP_015297401.1 or VPBB_RS13445.
- H2O + L-tryptophan → Indole + Ammonium + Pyruvate in the cytosol. Tryptophanase (L-tryptophan) irreversible, encoded by WP_015312832.1 or VPBB_RS16160.
- chorismate + Ammonium → anthranilate + H2O + H+ + Pyruvate in the cytosol. anthranilate synthase 2 (EC 4.1.3.27), encoded by (VPBB_RS09145 and VPBB_RS09150) or (VPBB_RS07660 or WP_005464610.1).
- 5-(beta-Formylethyl)-4,6-dihydroxypicolinate + H2O + NADP+ ⇌ 5-(beta-Carboxyethyl)-4,6-dihydroxypicolinate + 2 H+ + NADPH in the cytosol. 5-(2-Formylethyl)-4,6-dihydroxypicolinate: NADP+ Oxidoreductase, encoded by VPBB_RS09945 or VPBB_RS10210 or WP_029826530.1 or WP_005460137.1.
- 5-(beta-Formylethyl)-4,6-dihydroxypicolinate + H2O + NAD+ ⇌ 5-(beta-Carboxyethyl)-4,6-dihydroxypicolinate + 2 H+ + NADH in the cytosol. 5-(2-Formylethyl)-4,6-dihydroxypicolinate: NAD+ Oxidoreductase, encoded by VPBB_RS09945 or WP_005460137.1 or WP_029826530.1 or VPBB_RS10210.
- 2 3-hydroxyanthranilate + 4 O2 → Cinnavalininate + 2 Hydrogen peroxide + 4 H+ + 2 superoxide in the cytosol. Catalase (EC 1.11.1.6), encoded by VPBB_RS18760 or VPBB_RS16700 or VPBB_RS17295 or VPBB_RS21715.
- cis,cis-2-amino-3-(3-oxoprop-1-enyl)but-2-enedioate + H+ → 2-aminomuconate 6-semialdehyde(1-) + CO2 in the cytosol. Picolinic Acid Decarboxylase (EC 4.1.1.45), encoded by WP_005478630.1.

Genes: WP_015297401.1, VPBB_RS13445, VPBB_RS18060, VPBB_RS20385, VPBB_RS20770, WP_015313069.1, VPBB_RS00125, WP_015313374.1, VPBB_RS10285, WP_015297101.1, WP_015296032.1, WP_011106441.1, WP_005467523.1, 1211705.3.1832_5.peg, 1211705.3.1830_1.peg, 1211705.3.1831_2.peg, VPBB_RS09145, VPBB_RS09150, VPBB_RS07660, WP_005464610.1, VPBB_RS09945, VPBB_RS10210, WP_029826530.1, WP_005460137.1, VPBB_RS18760, VPBB_RS16700, VPBB_RS17295, VPBB_RS21715, 1211705.3.1833_9_6.peg, WP_005478630.1, WP_015312832.1, VPBB_RS16160, 1211705.3.1834_11.peg, 1211705.3.1835_10.peg, 1211705.3.3536_12.peg, VPBB_RS09170, VPBB_RS09165, VPBB_RS00525

Subsystem: Tryptophan metabolism